One subsystem of Path2Models BMID000000142803, a genome-scale metabolic model of Candidatus Kinetoplastibacterium desouzaii TCC079E: 23 reactions and 25 genes.
The model assigns no subsystems; reactions are grouped by the KEGG pathway of their KEGG reaction, so a group may be only a fragment of its pathway. Arrows are two-way because the pipeline did not curate directions.

1. 10-Formyltetrahydrofolate:L-methionyl-tRNA N-formyltransferase, EC 2.1.2.9
   (6S)-5,6,7,8-tetrahydrofolate + N-formylmethionyl-tRNA(fMet) ⇌ 10-formyltetrahydrofolate(2-) + Met-tRNA(Met)  (intracellular)
   Genes: CDSE_0075

2. L-Methionine:tRNAMet ligase (AMP-forming), EC 6.1.1.10
   H(+) + diphosphate(3-) + AMP + Met-tRNA(Met) ⇌ ATP + L-methionine zwitterion + tRNA(Met)  (intracellular)
   Genes: CDSE_0298

3. L-Cysteine:tRNA(Cys) ligase (AMP-forming), EC 6.1.1.16
   H(+) + ATP + L-cysteine zwitterion + tRNA(Cys) ⇌ diphosphate(3-) + AMP + L-cysteinyl-tRNA(Cys)  (intracellular)
   Genes: CDSE_0392

4. L-glutamate:tRNA(Glu) ligase (AMP-forming), EC 6.1.1.17, 6.1.1.24
   ATP + L-glutamate + tRNA(Glu) ⇌ diphosphate(3-) + AMP + L-glutamyl-tRNA(Glu)  (intracellular)
   Genes: CDSE_0039

5. Glu-tRNA(Gln):L-glutamine amido-ligase(ADP-forming), EC 6.3.5.7
   H2O + ATP + L-glutamine zwitterion + L-glutamyl-tRNA(Glu) ⇌ 2 H(+) + ADP + L-glutamate + Gln-tRNA(Gln) + phosphate  (intracellular)
   Genes: CDSE_0104 or CDSE_0105 or CDSE_0106

6. L-Glutamine:tRNA(Gln) ligase (AMP-forming), EC 6.1.1.18
   H(+) + diphosphate(3-) + AMP + Gln-tRNA(Gln) ⇌ ATP + L-glutamine zwitterion + tRNA(Gln)  (intracellular)
   Genes: CDSE_0843

7. Asp-tRNA(Asn):L-glutamine amido-ligase (ADP-forming), EC 6.3.5.6
   H2O + ATP + L-glutamine zwitterion + L-aspartyl-tRNA(Asn) ⇌ 2 H(+) + ADP + L-glutamate + Asn-tRNA(Asn) + phosphate  (intracellular)
   Genes: CDSE_0104 or CDSE_0105 or CDSE_0106

8. L-Isoleucine:tRNA(Ile) ligase (AMP-forming), EC 6.1.1.5
   H(+) + diphosphate(3-) + AMP + L-isoleucyl-tRNA(Ile) ⇌ L-isoleucine zwitterion + ATP + tRNA(Ile)  (intracellular)
   Genes: CDSE_0470

9. L-Histidine:tRNA(His) ligase (AMP-forming), EC 6.1.1.21
   H(+) + diphosphate(3-) + AMP + L-histidyl-tRNA(His) ⇌ L-histidine zwitterion + ATP + tRNA(His)  (intracellular)
   Genes: CDSE_0655

10. L-Phenylalanine:tRNA(Ala) ligase (AMP-forming), EC 6.1.1.20
   H(+) + diphosphate(3-) + AMP + L-phenylalanyl-tRNA(Phe) ⇌ ATP + tRNA(Phe) + L-phenylalanine  (intracellular)
   Genes: CDSE_0541 or CDSE_0542

11. L-Arginine:tRNA(Arg) ligase (AMP-forming), EC 6.1.1.19
   2 H(+) + diphosphate(3-) + AMP + Arg-tRNA(Arg) ⇌ ATP + L-argininium(1+) + tRNA(Arg)  (intracellular)
   Genes: CDSE_0214

12. glycine:tRNA(Gly) ligase (AMP-forming), EC 6.1.1.14
   H(+) + diphosphate(3-) + AMP + glycyl-tRNA(Gly) ⇌ glycine + ATP + tRNA(Gly)  (intracellular)
   Genes: CDSE_0867 or CDSE_0868

13. L-Aspartate:tRNA(Asp) ligase (AMP-forming), EC 6.1.1.12, 6.1.1.23
   ATP + L-aspartate(1-) + tRNA(Asp) ⇌ diphosphate(3-) + AMP + L-aspartyl-tRNA(Asn)  (intracellular)
   Genes: CDSE_0134

14. L-Serine:tRNA(Ser) ligase (AMP-forming), EC 6.1.1.11
   H(+) + diphosphate(3-) + AMP + L-seryl-tRNA(Ser) ⇌ ATP + L-serine + tRNA(Ser)  (intracellular)
   Genes: CDSE_0808

15. L-serine:tRNASec ligase (AMP-forming), EC 6.1.1.11
   H(+) + ATP + L-serine + tRNA(Sec) ⇌ diphosphate(3-) + AMP + L-seryl-tRNA(Sec)  (intracellular)
   Genes: CDSE_0808

16. L-Valine:tRNAVal ligase (AMP-forming), EC 6.1.1.9
   H(+) + diphosphate(3-) + AMP + L-valyl-tRNA(Val) ⇌ L-valine zwitterion + ATP + tRNA(Val)  (intracellular)
   Genes: CDSE_0660

17. L-Alanine:tRNA(Ala) ligase (AMP-forming), EC 6.1.1.7
   H(+) + diphosphate(3-) + AMP + Ala-tRNA(Ala) ⇌ ATP + L-alanine zwitterion + tRNA(Ala)  (intracellular)
   Genes: CDSE_0666

18. L-Lysine:tRNALys ligase (AMP-forming), EC 6.1.1.6
   H(+) + ATP + L-lysinium(1+) + MNXM95609 ⇌ diphosphate(3-) + AMP + L-lysyl-tRNA(Lys)  (intracellular)
   Genes: CDSE_0496

19. L-Leucine:tRNA(Leu) ligase (AMP-forming), EC 6.1.1.4
   H(+) + diphosphate(3-) + AMP + Leu-tRNA(Leu) ⇌ L-leucine zwitterion + ATP + tRNA(Leu)  (intracellular)
   Genes: CDSE_0404

20. L-Threonine:tRNA(Thr) ligase (AMP-forming), EC 6.1.1.3
   H(+) + diphosphate(3-) + AMP + L-threonyl-tRNA(Thr) ⇌ L-threonine zwitterion + ATP + tRNA(Thr)  (intracellular)
   Genes: CDSE_0462

21. L-Tryptophan -tRNA(Trp) ligase (AMP-forming), EC 6.1.1.2
   H(+) + diphosphate(3-) + AMP + L-tryptophyl-tRNA(Trp) ⇌ ATP + tRNA(Trp) + L-tryptophan zwitterion  (intracellular)
   Genes: CDSE_0709

22. L-Tyrosine:tRNA(Tyr) ligase (AMP-forming), EC 6.1.1.1
   H(+) + diphosphate(3-) + AMP + L-tyrosyl-tRNA(Tyr) ⇌ ATP + L-tyrosine zwitterion + tRNA(Tyr)  (intracellular)
   Genes: CDSE_0029

23. L-proline:tRNA(Pro) ligase (AMP-forming), EC 6.1.1.15
   H(+) + diphosphate(3-) + AMP + L-prolyl-tRNA(Pro) ⇌ L-proline + ATP + tRNA(Pro)  (intracellular)
   Genes: CDSE_0005

Genes: CDSE_0075, CDSE_0039, CDSE_0470, CDSE_0655, CDSE_0541, CDSE_0542, CDSE_0214, CDSE_0843, CDSE_0392, CDSE_0867, CDSE_0868, CDSE_0134, CDSE_0808, CDSE_0298, CDSE_0660, CDSE_0666, CDSE_0496, CDSE_0404, CDSE_0462, CDSE_0709, CDSE_0029, CDSE_0005, CDSE_0104, CDSE_0105, CDSE_0106

Subsystem: Aminoacyl-tRNA biosynthesis